One subsystem of 585538.3 (emmamglass/PATHGENN), a genome-scale metabolic model of Helicobacter pylori 83: 3 reactions and 7 genes.
The model file names no subsystems; reactions are grouped by the subsystem or pathway that their identifiers have in BiGG, VMH, KEGG or MetaCyc, so a group may be only a fragment of its pathway.
The model names genes by KEGG entries, such as heo:C694_04640. These are probably homologs, not this organism's own genes.

1. Acetate Kinase (Ec:2.7.2.1), EC 2.7.2.15
   ATP + Acetate ⇌ ADP + Acetylphosphate  (cytosol)
   Genes: heo:C694_04640 or hpyl:HPOK310_0856 or hpyo:HPOK113_0910

2. Acetyl-Coa:Phosphate Acetyltransferase, EC 2.3.1.8
   Phosphate + Acetyl-CoA ⇌ CoA + Acetylphosphate  (cytosol)
   Genes: heb:U063_0770 or hpf:HPF30_0434 or hpz:HPKB_0872

3. (5-L-Glutamyl)-Peptide:Taurine 5-Glutamyltransferase, EC 2.3.2.2
   Taurine + (5-L-Glutamyl)-peptide ⇌ 5-Glutamyl-taurine + Peptide  (cytosol)
   Genes: hpx:HMPREF0462_1129

Genes: heo:C694_04640, hpyl:HPOK310_0856, hpyo:HPOK113_0910, hpx:HMPREF0462_1129, heb:U063_0770, hpf:HPF30_0434, hpz:HPKB_0872

Subsystem: Taurine and hypotaurine metabolism